One subsystem of PlantCoreMetabolism v1.3.0 (lisa-schoenherr/BHAC_C3_C4_model), a genome-scale metabolic model of an organism or community that the file does not name: 8 reactions.

reaction | equation | compartment | EC | gene rule | PMID
MALATE-DEH-RXN:Malate dehydrogenase | L-Malate + NAD <-> H+ + NADH + OXALACETIC_ACID | cytoplasm | 1.1.1.37 | - | -
ASPAMINOTRANS-RXN:Aspartate aminotransferase | 2-KETOGLUTARATE + L-ASPARTATE <-> L-Glutamate + OXALACETIC_ACID | cytoplasm | 2.6.1.1 | - | -
ASPAMINOTRANS-RXN:Aspartate aminotransferase | L-ASPARTATE + 2-KETOGLUTARATE <-> L-Glutamate + OXALACETIC_ACID | mitochondrion | 2.6.1.1 | - | -
MALATE-DEH-RXN:Malate dehydrogenase | L-Malate + NAD <-> OXALACETIC_ACID + H+ + NADH | mitochondrion | 1.1.1.37 | - | -
ASPAMINOTRANS-RXN:Aspartate aminotransferase | L-ASPARTATE + 2-KETOGLUTARATE <-> OXALACETIC_ACID + L-Glutamate | plastid | 2.6.1.1 | - | -
MALATE-DEH-RXN:Malate dehydrogenase | L-Malate + NAD <-> H+ + NADH + OXALACETIC_ACID | plastid | 1.1.1.37 | - | -
ASPAMINOTRANS-RXN:Aspartate aminotransferase | L-ASPARTATE + 2-KETOGLUTARATE <-> OXALACETIC_ACID + L-Glutamate | peroxisome | 2.6.1.1 | - | -
MALATE-DEH-RXN:Malate dehydrogenase | L-Malate + NAD <-> H+ + NADH + OXALACETIC_ACID | peroxisome | 1.1.1.37 | - | -

Subsystem: aspartatedegradationII